P_copri_DSM18205 (cumbof/muODE): benzoyl-CoA degradation I (aerobic)
Organism: an organism or community that the file does not name
42 reactions and 4 genes.

1. Succinyl-CoA:acetyl-CoA C-acyltransferase (rxn00598_c0), EC 2.3.1.16, 2.3.1.9
   CoA + 3-Oxoadipyl-CoA → Acetyl-CoA + Succinyl-CoA  (cytosol)
   Genes: NZ_GG662010_1_112 or NZ_GG662010_1_115

2. (S)-3-Hydroxybutanoyl-CoA:NAD+ oxidoreductase (rxn01451_c0), EC 1.1.1.35
   NAD + (S)-3-Hydroxybutyryl-CoA ⇌ H+ + NADH + Acetoacetyl-CoA  (cytosol)
   Genes: NZ_GG662010_1_110

3. 3-Hydroxypropionyl-CoA hydro-lyase (rxn02181_c0), EC 4.2.1.116
   3-Hydroxypropanoyl-CoA ⇌ H2O + Acrylyl-CoA  (cytosol)
   Genes: NZ_GG662010_1_111

4. 3-Hydroxyisopentyl-CoA hydro-lyase (rxn02888_c0), EC 4.2.1.17
   3-Hydroxyisovaleryl-CoA ⇌ H2O + H+ + Dimethylacryloyl-CoA  (cytosol)
   Genes: NZ_GG662010_1_111

5. (S)-3-Hydroxydodecanoyl-CoA hydro-lyase (rxn02911_c0), EC 4.2.1.74
   (S)-3-Hydroxydodecanoyl-CoA ⇌ H2O + (2E)-Dodecenoyl-CoA  (cytosol)
   Genes: NZ_GG662010_1_111

6. (2S,3S)-3-Hydroxy-2-methylbutanoyl-CoA hydro-liase (rxn02934_c0), EC 4.2.1.150
   2-methyl-3-hydroxy-butyryl-CoA ⇌ H2O + Tiglyl-CoA  (cytosol)
   Genes: NZ_GG662010_1_111

7. Enoyl-CoA-hydratase-1 (rxn13450_c0), EC 4.2.1.17
   H2O + H+ + Tiglyl-CoA ⇌ 3-Hydroxy-2-methyl-butyryl-CoA  (cytosol)
   Genes: NZ_GG662010_1_111

8. (S)-3-Hydroxyisobutyryl-CoA hydro-lyase (rxn02949_c0), EC 4.2.1.150
   H2O + Methacrylyl-CoA ⇌ (S)-3-Hydroxyisobutyryl-CoA  (cytosol)
   Genes: NZ_GG662010_1_111

9. (S)-3-Hydroxyhexadecanoyl-CoA:NAD+ oxidoreductase (rxn03239_c0), EC 1.1.1.35
   NAD + (S)-3-Hydroxyhexadecanoyl-CoA ⇌ H+ + NADH + 3-Oxopalmitoyl-CoA  (cytosol)
   Genes: NZ_GG662010_1_110

10. (S)-3-Hydroxyhexadecanoyl-CoA hydro-lyase (rxn03240_c0), EC 4.2.1.74
   (S)-3-Hydroxyhexadecanoyl-CoA ⇌ H2O + (2E)-Hexadecenoyl-CoA  (cytosol)
   Genes: NZ_GG662010_1_111

11. (S)-3-Hydroxydodecanoyl-CoA:NAD+ oxidoreductase (rxn03242_c0), EC 1.1.1.35
   NAD + (S)-3-Hydroxydodecanoyl-CoA ⇌ H+ + NADH + 3-Oxododecanoyl-CoA  (cytosol)
   Genes: NZ_GG662010_1_110

12. (S)-Hydroxydecanoyl-CoA:NAD+ oxidoreductase (rxn03244_c0), EC 1.1.1.35
   NAD + (S)-Hydroxydecanoyl-CoA ⇌ H+ + NADH + 3-Oxodecanoyl-CoA  (cytosol)
   Genes: NZ_GG662010_1_110

13. (S)-Hydroxydecanoyl-CoA hydro-lyase (rxn03245_c0), EC 4.2.1.74
   (S)-Hydroxydecanoyl-CoA ⇌ H2O + (2E)-Decenoyl-CoA  (cytosol)
   Genes: NZ_GG662010_1_111

14. (S)-Hydroxyoctanoyl-CoA:NAD+ oxidoreductase (rxn03246_c0), EC 1.1.1.35
   NAD + (S)-Hydroxyoctanoyl-CoA ⇌ H+ + NADH + 3-Oxooctanoyl-CoA  (cytosol)
   Genes: NZ_GG662010_1_110

15. (S)-Hydroxyoctanoyl-CoA hydro-lyase (rxn03247_c0), EC 4.2.1.74
   (S)-Hydroxyoctanoyl-CoA ⇌ H2O + (2E)-Octenoyl-CoA  (cytosol)
   Genes: NZ_GG662010_1_111

16. (S)-Hydroxyhexanoyl-CoA:NAD+ oxidoreductase (rxn03249_c0), EC 1.1.1.35
   NAD + (S)-Hydroxyhexanoyl-CoA ⇌ H+ + NADH + 3-Oxohexanoyl-CoA  (cytosol)
   Genes: NZ_GG662010_1_110

17. (S)-Hydroxyhexanoyl-CoA hydro-lyase (rxn03250_c0), EC 4.2.1.74
   (S)-Hydroxyhexanoyl-CoA ⇌ H2O + (2E)-Hexenoyl-CoA  (cytosol)
   Genes: NZ_GG662010_1_111

18. 3alpha,7alpha,24-trihydroxy-5beta-cholestanoyl-CoA:NAD+ oxidoreductase (rxn03287_c0), EC 1.1.1.35
   NAD + 3alpha,7alpha,24-Trihydroxy-5beta-cholestanoyl-CoA ⇌ H+ + NADH + 3alpha,7alpha-Dihydroxy-5beta-24-oxocholestanoyl-CoA  (cytosol)
   Genes: NZ_GG662010_1_110

19. 3alpha,7alpha,12alpha,24-tetrahydroxy-5beta-cholestanoyl-CoA:NAD+ oxidoreductase (rxn03289_c0), EC 1.1.1.35
   NAD + 3alpha,7alpha,12alpha,24-Tetrahydroxy-5beta-cholestanoyl-CoA ⇌ H+ + NADH + 3alpha,7alpha,12alpha-Trihydroxy-5beta-24-oxocholestanoyl-CoA  (cytosol)
   Genes: NZ_GG662010_1_110

20. 3alpha,7alpha,12alpha,24-tetrahydroxy-5beta-cholestanoyl-CoA:NAD+ oxidoreductase (rxn15495_c0), EC 1.1.1.35
   NAD + (24R,25R)-3alpha,7alpha,12alpha,24-Tetrahydroxy-5beta-cholestan-26- oyl-CoA ⇌ H+ + NADH + 3alpha,7alpha,12alpha-Trihydroxy-5beta-24-oxocholestanoyl-CoA  (cytosol)
   Genes: NZ_GG662010_1_110

21. (3S)-3-Hydroxyacyl-CoA:NAD+ oxidoreductase (rxn03860_c0), EC 1.1.1.35
   NAD + (Hydroxymethylphenyl)succinyl-CoA ⇌ H+ + NADH + Benzoylsuccinyl-CoA  (cytosol)
   Genes: NZ_GG662010_1_110

22. cis-2-Methyl-5-isopropylhexa-2,5-dienoyl-CoA hydro-lyase (rxn04274_c0), EC 4.2.1.17
   H2O + cis-2-Methyl-5-isopropylhexa-2,5-dienoyl-CoA ⇌ 3-Hydroxy-2,6-dimethyl-5-methylene-heptanoyl-CoA  (cytosol)
   Genes: NZ_GG662010_1_111

23. trans-2-Methyl-5-isopropylhexa-2,5-dienoyl-CoA hydro-lyase (rxn04275_c0), EC 4.2.1.17
   H2O + trans-2-Methyl-5-isopropylhexa-2,5-dienoyl-CoA ⇌ 3-Hydroxy-2,6-dimethyl-5-methylene-heptanoyl-CoA  (cytosol)
   Genes: NZ_GG662010_1_111

24. (S)-3-hydroxyacyl-CoA:NAD+ oxidoreductase (rxn04750_c0), EC 1.1.1.35
   H+ + NADH + 3-Oxoadipyl-CoA → NAD + (3S)-3-Hydroxyadipyl-CoA  (cytosol)
   Genes: NZ_GG662010_1_110

25. (3S)-3-hydroxyacyl-CoA hydro-lyase (rxn04751_c0), EC 4.2.1.17
   H2O + 5-Carboxy-2-pentenoyl-CoA ⇌ H+ + (3S)-3-Hydroxyadipyl-CoA  (cytosol)
   Genes: NZ_GG662010_1_111

26. (3S)-3-Hydroxyacyl-CoA:NAD+ oxidoreductase (rxn06037_c0), EC 1.1.1.35
   NAD + (S)-3-Hydroxyacyl-CoA ⇌ H+ + NADH + 3-Oxoacyl-CoA  (cytosol)
   Genes: NZ_GG662010_1_110

27. (3S)-3-Hydroxyacyl-CoA hydro-lyase (rxn06216_c0), EC 4.2.1.74
   (S)-3-Hydroxyacyl-CoA ⇌ H2O + trans-2-Enoyl-CoA  (cytosol)
   Genes: NZ_GG662010_1_111

28. (3R)-3-Hydroxyacyl-CoA hydro-lyase (rxn06347_c0), EC 4.2.1.17
   (R)-3-Hydroxyacyl-CoA ⇌ H2O + cis-2,3-Dehydroacyl-CoA  (cytosol)
   Genes: NZ_GG662010_1_111

29. (S)-3-Hydroxytetradecanoyl-CoA:NAD+ oxidoreductase (rxn06777_c0), EC 1.1.1.35
   H+ + NADH + 3-Oxotetradecanoyl-CoA → NAD + (S)-3-Hydroxytetradecanoyl-CoA  (cytosol)
   Genes: NZ_GG662010_1_110

30. (S)-3-Hydroxytetradecanoyl-CoA hydro-lyase (rxn03241_c0), EC 4.2.1.74
   (S)-3-Hydroxytetradecanoyl-CoA ⇌ H2O + (2E)-Tetradecenoyl-CoA  (cytosol)
   Genes: NZ_GG662010_1_111

31. rxn07679 (rxn07679_c0), EC 4.2.1.74
   3-Hydroxy-OPC8-CoA ⇌ H2O + trans-2-Enoyl-OPC8-CoA  (cytosol)
   Genes: NZ_GG662010_1_111

32. rxn07680 (rxn07680_c0), EC 1.1.1.35
   NAD + 3-Hydroxy-OPC8-CoA ⇌ H+ + NADH + 3-Oxo-OPC8-CoA  (cytosol)
   Genes: NZ_GG662010_1_110

33. rxn07683 (rxn07683_c0), EC 4.2.1.74
   3-Hydroxy-OPC6-CoA ⇌ H2O + trans-2-Enoyl-OPC6-CoA  (cytosol)
   Genes: NZ_GG662010_1_111

34. rxn07684 (rxn07684_c0), EC 1.1.1.35
   NAD + 3-Hydroxy-OPC6-CoA ⇌ H+ + NADH + 3-Oxo-OPC6-CoA  (cytosol)
   Genes: NZ_GG662010_1_110

35. rxn07687 (rxn07687_c0), EC 4.2.1.74
   3-Hydroxy-OPC4-CoA ⇌ H2O + trans-2-Enoyl-OPC4-CoA  (cytosol)
   Genes: NZ_GG662010_1_111

36. rxn07688 (rxn07688_c0), EC 1.1.1.35
   NAD + 3-Hydroxy-OPC4-CoA ⇌ H+ + NADH + 3-Oxo-OPC4-CoA  (cytosol)
   Genes: NZ_GG662010_1_110

37. 3-hydroxy-5-methylhex-4-enoyl-CoA hydro-lyase (rxn07882_c0), EC 4.2.1.17
   H2O + (2E)-5-Methylhexa-2,4-dienoyl-CoA ⇌ 3-Hydroxy-5-methylhex-4-enoyl-CoA  (cytosol)
   Genes: NZ_GG662010_1_111

38. 3-hydroxy-5-methylhex-4-enoyl-CoA:NAD+ oxidoreductase (rxn07883_c0), EC 1.1.1.35
   NAD + 3-Hydroxy-5-methylhex-4-enoyl-CoA ⇌ H+ + NADH + 5-Methyl-3-oxo-4-hexenoyl-CoA  (cytosol)
   Genes: NZ_GG662010_1_110

39. 3-hydroxyacyl-CoA dehydratase (3-hydroxyoctadecanoyl-CoA) (rxn08413_c0), EC 4.2.1.17
   (S)-3-Hydroxyoctadecanoyl-CoA ⇌ H2O + (2E)-Octadecenoyl-CoA  (cytosol)
   Genes: NZ_GG662010_1_111

40. 3-hydroxyacyl-CoA dehydrogenase (3-oxooctadecanoyl-CoA) (rxn08700_c0), EC 1.1.1.35
   NAD + (S)-3-Hydroxyoctadecanoyl-CoA → H+ + NADH + 3-Oxostearoyl-CoA  (cytosol)
   Genes: NZ_GG662010_1_110

41. Enoyl-CoA hydratase (rxn11152_c0), EC 4.2.1.17
   H2O + H+ + Methacrylyl-CoA ⇌ 3-Hydroxyisobutyryl-CoA  (cytosol)
   Genes: NZ_GG662010_1_111

42. 3-Hydroxy-2-methylpropanoate:NAD+ oxidoreductase (rxn15510_c0), EC 1.1.1.35
   NAD + (2R)-3-hydroxy-2-methylpropanoate ⇌ H+ + NADH + (2S)-2-methyl-3-oxopropanoate  (cytosol)
   Genes: NZ_GG662010_1_110

Genes: NZ_GG662010_1_112, NZ_GG662010_1_115, NZ_GG662010_1_110, NZ_GG662010_1_111